Phenylalanine, tyrosine and tryptophan biosynthesis in Firmicutes bacterium CAG:110 (metagenomic species pangenome msp_0312)
Subsystem of Gut microbiome atlas model msp_0312, a genome-scale metabolic model of Firmicutes bacterium CAG:110 (metagenomic species pangenome msp_0312). It holds 12 reactions.
The model file names no subsystems; reactions are grouped by the subsystem or pathway that their identifiers have in BiGG, VMH, KEGG or MetaCyc, so a group may be only a fragment of its pathway.

1. L-Arogenate hydro-lyase (decarboxylating) (rxn00490), EC 4.2.1.51, 4.2.1.91
   H+ + Pretyrosine → H2O + CO2 + L-Phenylalanine  (cytosol)

2. Phosphoenolpyruvate:D-erythrose-4-phosphate (rxn01332), EC 2.5.1.54, 4.1.2.15
   H2O + Phosphoenolpyruvate + D-Erythrose4-phosphate → Phosphate + H+ + DAHP  (cytosol)

3. 2-Dehydro-3-deoxy-D-arabino-heptonate 7-phosphate phosphate-lyase (rxn02212), EC 4.2.3.4, 4.6.1.3
   DAHP → Phosphate + H+ + 5-Dehydroquinate  (cytosol)

4. 3-Dehydroquinate hydro-lyase (rxn02213), EC 4.2.1.10
   5-Dehydroquinate → H2O + 3-Dehydroshikimate  (cytosol)

5. Shikimate:NADP+ 5-oxidoreductase (rxn01740), EC 1.1.1.25, 1.1.1.282
   NADP + Shikimate ⇌ NADPH + H+ + 3-Dehydroshikimate  (cytosol)

6. ATP:shikimate 3-phosphotransferase (rxn01739), EC 2.7.1.71
   ATP + Shikimate → ADP + 3-phosphoshikimate  (cytosol)

7. Phosphoenolpyruvate:3-phosphoshikimate (rxn02476), EC 2.5.1.19
   Phosphoenolpyruvate + 3-phosphoshikimate ⇌ Phosphate + H+ + 5-O--1-Carboxyvinyl-3-phosphoshikimate  (cytosol)

8. 5-O-(1-Carboxyvinyl)-3-phosphoshikimate phosphate-lyase (rxn01255), EC 4.2.3.5
   5-O--1-Carboxyvinyl-3-phosphoshikimate → Phosphate + H+ + Chorismate  (cytosol)

9. Chorismate pyruvatemutase (rxn01256), EC 5.4.99.5
   Chorismate → Prephenate  (cytosol)

10. Prephenate hydro-lyase (decarboxylating) (rxn01000), EC 4.2.1.51, 4.2.1.91
   H+ + Prephenate → H2O + CO2 + Phenylpyruvate  (cytosol)

11. Prephenate:NAD+ oxidoreductase(decarboxylating) (rxn01268), EC 1.3.1.12, 1.3.1.43, 1.3.1.52
   NAD + Prephenate → NADH + CO2 + p-hydroxyphenylpyruvate  (cytosol)

12. 1-(2-Carboxyphenylamino)-1-deoxy-D-ribulose-5-phosphate (rxn02507), EC 4.1.1.48
   H+ + 1-(2-carboxyphenylamino)-1-deoxyribulose 5-phosphate → H2O + CO2 + Indoleglycerol phosphate  (cytosol)